Model Exported from COBRA Toolbox (emilpaulitz/PCM): Water-water cycle (part 4 of 206)
Organism: an organism or community that the file does not name
4779 reactions and 70 genes.

103. photosystem II (PSII_h_EXP_1030), EC 1.10.3.9
   2 H2O, water [chloroplast] + 4 H+, proton [chloroplast] + 4 Photon [chloroplast] + 2 Plastoquinone-9 [chloroplast] + 0.00847227 prot_G00024 [chloroplast] + 0.00585607 prot_G00137 [chloroplast] + 0.00852701 prot_G00232 [chloroplast] + 0.0043989 prot_G00284 [chloroplast] + 0.00411388 prot_G00503 [chloroplast] + 0.00354605 prot_G00579 [chloroplast] + 0.00334461 prot_G00816 [chloroplast] + 0.00721216 prot_G01079 [chloroplast] + 0.0106338 prot_G01365 [chloroplast] + 0.0266649 prot_G01619 [chloroplast] + 0.0033811 prot_G01636 [chloroplast] + 0.0170967 prot_G01717 [chloroplast] + 0.0118793 prot_G01726 [chloroplast] + 0.0144323 prot_P56761 [chloroplast] + 0.00342562 prot_P56779 [chloroplast] + 0.00150243 prot_P56781 [chloroplast] + 0.0025454 prot_P56782 [chloroplast] + 0.00239724 prot_P56790 [chloroplast] + 0.00163125 prot_P60129 [chloroplast] + 0.00139477 prot_P61839 [chloroplast] + 0.00161446 prot_P62095 [chloroplast] + 0.00152104 prot_P62100 [chloroplast] + 0.00138054 prot_P62109 [chloroplast] + 0.00172321 prot_P62113 [chloroplast] -> O2, oxygen [chloroplast] + 4 H+, proton [thylakoidLumen] + 2 Plastoquinol-9 [chloroplast]
   Genes: ATTanz_1_CG10040 and ATTanz_1_CG10500 and ATTanz_1_CG11040 and ATTanz_1_CG11150 and ATTanz_1_1G15490 and ATTanz_1_1G42390 and ATTanz_1_1G59910 and ATTanz_1_1G70640 and ATTanz_1_2G14190 and ATTanz_1_2G29960 and ATTanz_1_3G30260 and ATTanz_1_4G28350 and ATTanz_1_5G66040 and AtCg00070 and AtCg00080 and AtCg00220 and AtCg00270 and AtCg00300 and AtCg00550 and AtCg00560 and AtCg00570 and AtCg00580 and AtCg00690 and AtCg00700

104. photosystem II (PSII_h_EXP_1031), EC 1.10.3.9
   2 H2O, water [chloroplast] + 4 H+, proton [chloroplast] + 4 Photon [chloroplast] + 2 Plastoquinone-9 [chloroplast] + 0.00847227 prot_G00024 [chloroplast] + 0.00585607 prot_G00137 [chloroplast] + 0.00852701 prot_G00232 [chloroplast] + 0.0043989 prot_G00284 [chloroplast] + 0.00411388 prot_G00503 [chloroplast] + 0.00354605 prot_G00579 [chloroplast] + 0.00334461 prot_G00816 [chloroplast] + 0.00721216 prot_G01079 [chloroplast] + 0.0106338 prot_G01365 [chloroplast] + 0.0170967 prot_G01601 [chloroplast] + 0.0266649 prot_G01619 [chloroplast] + 0.0118793 prot_G01726 [chloroplast] + 0.0033811 prot_G01740 [chloroplast] + 0.0144323 prot_P56761 [chloroplast] + 0.00342562 prot_P56779 [chloroplast] + 0.00150243 prot_P56781 [chloroplast] + 0.0025454 prot_P56782 [chloroplast] + 0.00239724 prot_P56790 [chloroplast] + 0.00163125 prot_P60129 [chloroplast] + 0.00139477 prot_P61839 [chloroplast] + 0.00161446 prot_P62095 [chloroplast] + 0.00152104 prot_P62100 [chloroplast] + 0.00138054 prot_P62109 [chloroplast] + 0.00172321 prot_P62113 [chloroplast] -> O2, oxygen [chloroplast] + 4 H+, proton [thylakoidLumen] + 2 Plastoquinol-9 [chloroplast]
   Genes: ATTanz_1_CG10040 and ATTanz_1_CG10500 and ATTanz_1_CG11030 and ATTanz_1_CG11160 and ATTanz_1_1G15490 and ATTanz_1_1G42390 and ATTanz_1_1G59910 and ATTanz_1_1G70640 and ATTanz_1_2G14190 and ATTanz_1_2G29960 and ATTanz_1_3G30260 and ATTanz_1_4G28350 and ATTanz_1_5G66040 and AtCg00070 and AtCg00080 and AtCg00220 and AtCg00270 and AtCg00300 and AtCg00550 and AtCg00560 and AtCg00570 and AtCg00580 and AtCg00690 and AtCg00700

105. photosystem II (PSII_h_EXP_1032), EC 1.10.3.9
   2 H2O, water [chloroplast] + 4 H+, proton [chloroplast] + 4 Photon [chloroplast] + 2 Plastoquinone-9 [chloroplast] + 0.00847227 prot_G00024 [chloroplast] + 0.00585607 prot_G00137 [chloroplast] + 0.00852701 prot_G00232 [chloroplast] + 0.0043989 prot_G00284 [chloroplast] + 0.00411388 prot_G00503 [chloroplast] + 0.00354605 prot_G00579 [chloroplast] + 0.00334461 prot_G00816 [chloroplast] + 0.00721216 prot_G01079 [chloroplast] + 0.0106338 prot_G01365 [chloroplast] + 0.0033811 prot_G01568 [chloroplast] + 0.0266649 prot_G01619 [chloroplast] + 0.0170967 prot_G01673 [chloroplast] + 0.0118793 prot_G01726 [chloroplast] + 0.0144323 prot_P56761 [chloroplast] + 0.00342562 prot_P56779 [chloroplast] + 0.00150243 prot_P56781 [chloroplast] + 0.0025454 prot_P56782 [chloroplast] + 0.00239724 prot_P56790 [chloroplast] + 0.00163125 prot_P60129 [chloroplast] + 0.00139477 prot_P61839 [chloroplast] + 0.00161446 prot_P62095 [chloroplast] + 0.00152104 prot_P62100 [chloroplast] + 0.00138054 prot_P62109 [chloroplast] + 0.00172321 prot_P62113 [chloroplast] -> O2, oxygen [chloroplast] + 4 H+, proton [thylakoidLumen] + 2 Plastoquinol-9 [chloroplast]
   Genes: ATTanz_1_CG10040 and ATTanz_1_CG10500 and ATTanz_1_CG10940 and ATTanz_1_CG11250 and ATTanz_1_1G15490 and ATTanz_1_1G42390 and ATTanz_1_1G59910 and ATTanz_1_1G70640 and ATTanz_1_2G14190 and ATTanz_1_2G29960 and ATTanz_1_3G30260 and ATTanz_1_4G28350 and ATTanz_1_5G66040 and AtCg00070 and AtCg00080 and AtCg00220 and AtCg00270 and AtCg00300 and AtCg00550 and AtCg00560 and AtCg00570 and AtCg00580 and AtCg00690 and AtCg00700

106. photosystem II (PSII_h_EXP_1033), EC 1.10.3.9
   2 H2O, water [chloroplast] + 4 H+, proton [chloroplast] + 4 Photon [chloroplast] + 2 Plastoquinone-9 [chloroplast] + 0.00847227 prot_G00024 [chloroplast] + 0.00585607 prot_G00137 [chloroplast] + 0.00852701 prot_G00232 [chloroplast] + 0.0043989 prot_G00284 [chloroplast] + 0.00411388 prot_G00503 [chloroplast] + 0.00354605 prot_G00579 [chloroplast] + 0.00334461 prot_G00816 [chloroplast] + 0.00721216 prot_G01079 [chloroplast] + 0.0106338 prot_G01365 [chloroplast] + 0.0266649 prot_G01619 [chloroplast] + 0.0170967 prot_G01639 [chloroplast] + 0.0033811 prot_G01664 [chloroplast] + 0.0118793 prot_G01726 [chloroplast] + 0.0144323 prot_P56761 [chloroplast] + 0.00342562 prot_P56779 [chloroplast] + 0.00150243 prot_P56781 [chloroplast] + 0.0025454 prot_P56782 [chloroplast] + 0.00239724 prot_P56790 [chloroplast] + 0.00163125 prot_P60129 [chloroplast] + 0.00139477 prot_P61839 [chloroplast] + 0.00161446 prot_P62095 [chloroplast] + 0.00152104 prot_P62100 [chloroplast] + 0.00138054 prot_P62109 [chloroplast] + 0.00172321 prot_P62113 [chloroplast] -> O2, oxygen [chloroplast] + 4 H+, proton [thylakoidLumen] + 2 Plastoquinol-9 [chloroplast]
   Genes: ATTanz_1_CG10040 and ATTanz_1_CG10500 and ATTanz_1_CG10930 and ATTanz_1_CG11260 and ATTanz_1_1G15490 and ATTanz_1_1G42390 and ATTanz_1_1G59910 and ATTanz_1_1G70640 and ATTanz_1_2G14190 and ATTanz_1_2G29960 and ATTanz_1_3G30260 and ATTanz_1_4G28350 and ATTanz_1_5G66040 and AtCg00070 and AtCg00080 and AtCg00220 and AtCg00270 and AtCg00300 and AtCg00550 and AtCg00560 and AtCg00570 and AtCg00580 and AtCg00690 and AtCg00700

107. photosystem II (PSII_h_EXP_1034), EC 1.10.3.9
   2 H2O, water [chloroplast] + 4 H+, proton [chloroplast] + 4 Photon [chloroplast] + 2 Plastoquinone-9 [chloroplast] + 0.00847227 prot_G00024 [chloroplast] + 0.00585607 prot_G00137 [chloroplast] + 0.00852701 prot_G00232 [chloroplast] + 0.0043989 prot_G00284 [chloroplast] + 0.00411388 prot_G00503 [chloroplast] + 0.00354605 prot_G00579 [chloroplast] + 0.00334461 prot_G00816 [chloroplast] + 0.00721216 prot_G01079 [chloroplast] + 0.0106338 prot_G01365 [chloroplast] + 0.0162694 prot_G01576 [chloroplast] + 0.0266649 prot_G01619 [chloroplast] + 0.0033811 prot_G01722 [chloroplast] + 0.0118793 prot_G01726 [chloroplast] + 0.0144323 prot_P56761 [chloroplast] + 0.00342562 prot_P56779 [chloroplast] + 0.00150243 prot_P56781 [chloroplast] + 0.0025454 prot_P56782 [chloroplast] + 0.00239724 prot_P56790 [chloroplast] + 0.00163125 prot_P60129 [chloroplast] + 0.00139477 prot_P61839 [chloroplast] + 0.00161446 prot_P62095 [chloroplast] + 0.00152104 prot_P62100 [chloroplast] + 0.00138054 prot_P62109 [chloroplast] + 0.00172321 prot_P62113 [chloroplast] -> O2, oxygen [chloroplast] + 4 H+, proton [thylakoidLumen] + 2 Plastoquinol-9 [chloroplast]
   Genes: ATTanz_1_CG10040 and ATTanz_1_CG10500 and ATTanz_1_CG10730 and ATTanz_1_CG11460 and ATTanz_1_1G15490 and ATTanz_1_1G42390 and ATTanz_1_1G59910 and ATTanz_1_1G70640 and ATTanz_1_2G14190 and ATTanz_1_2G29960 and ATTanz_1_3G30260 and ATTanz_1_4G28350 and ATTanz_1_5G66040 and AtCg00070 and AtCg00080 and AtCg00220 and AtCg00270 and AtCg00300 and AtCg00550 and AtCg00560 and AtCg00570 and AtCg00580 and AtCg00690 and AtCg00700

108. photosystem II (PSII_h_EXP_1035), EC 1.10.3.9
   2 H2O, water [chloroplast] + 4 H+, proton [chloroplast] + 4 Photon [chloroplast] + 2 Plastoquinone-9 [chloroplast] + 0.00847227 prot_G00024 [chloroplast] + 0.00585607 prot_G00137 [chloroplast] + 0.00852701 prot_G00232 [chloroplast] + 0.0043989 prot_G00284 [chloroplast] + 0.00411388 prot_G00503 [chloroplast] + 0.00354605 prot_G00579 [chloroplast] + 0.00334461 prot_G00816 [chloroplast] + 0.00721216 prot_G01079 [chloroplast] + 0.0106338 prot_G01365 [chloroplast] + 0.0162694 prot_G01576 [chloroplast] + 0.0106965 prot_G01588 [chloroplast] + 0.0033811 prot_G01636 [chloroplast] + 0.0266649 prot_G01696 [chloroplast] + 0.0144323 prot_P56761 [chloroplast] + 0.00342562 prot_P56779 [chloroplast] + 0.00150243 prot_P56781 [chloroplast] + 0.0025454 prot_P56782 [chloroplast] + 0.00239724 prot_P56790 [chloroplast] + 0.00163125 prot_P60129 [chloroplast] + 0.00139477 prot_P61839 [chloroplast] + 0.00161446 prot_P62095 [chloroplast] + 0.00152104 prot_P62100 [chloroplast] + 0.00138054 prot_P62109 [chloroplast] + 0.00172321 prot_P62113 [chloroplast] -> O2, oxygen [chloroplast] + 4 H+, proton [thylakoidLumen] + 2 Plastoquinol-9 [chloroplast]
   Genes: ATTanz_1_CG10360 and ATTanz_1_CG10590 and ATTanz_1_CG10730 and ATTanz_1_CG11040 and ATTanz_1_1G15490 and ATTanz_1_1G42390 and ATTanz_1_1G59910 and ATTanz_1_1G70640 and ATTanz_1_2G14190 and ATTanz_1_2G29960 and ATTanz_1_3G30260 and ATTanz_1_4G28350 and ATTanz_1_5G66040 and AtCg00070 and AtCg00080 and AtCg00220 and AtCg00270 and AtCg00300 and AtCg00550 and AtCg00560 and AtCg00570 and AtCg00580 and AtCg00690 and AtCg00700

109. photosystem II (PSII_h_EXP_1036), EC 1.10.3.9
   2 H2O, water [chloroplast] + 4 H+, proton [chloroplast] + 4 Photon [chloroplast] + 2 Plastoquinone-9 [chloroplast] + 0.00847227 prot_G00024 [chloroplast] + 0.00585607 prot_G00137 [chloroplast] + 0.00852701 prot_G00232 [chloroplast] + 0.0043989 prot_G00284 [chloroplast] + 0.00411388 prot_G00503 [chloroplast] + 0.00354605 prot_G00579 [chloroplast] + 0.00334461 prot_G00816 [chloroplast] + 0.00721216 prot_G01079 [chloroplast] + 0.0106338 prot_G01365 [chloroplast] + 0.0162694 prot_G01576 [chloroplast] + 0.0118793 prot_G01589 [chloroplast] + 0.0033811 prot_G01664 [chloroplast] + 0.014829 prot_G01779 [chloroplast] + 0.0144323 prot_P56761 [chloroplast] + 0.00342562 prot_P56779 [chloroplast] + 0.00150243 prot_P56781 [chloroplast] + 0.0025454 prot_P56782 [chloroplast] + 0.00239724 prot_P56790 [chloroplast] + 0.00163125 prot_P60129 [chloroplast] + 0.00139477 prot_P61839 [chloroplast] + 0.00161446 prot_P62095 [chloroplast] + 0.00152104 prot_P62100 [chloroplast] + 0.00138054 prot_P62109 [chloroplast] + 0.00172321 prot_P62113 [chloroplast] -> O2, oxygen [chloroplast] + 4 H+, proton [thylakoidLumen] + 2 Plastoquinol-9 [chloroplast]
   Genes: ATTanz_1_CG10300 and ATTanz_1_CG10430 and ATTanz_1_CG10730 and ATTanz_1_CG11260 and ATTanz_1_1G15490 and ATTanz_1_1G42390 and ATTanz_1_1G59910 and ATTanz_1_1G70640 and ATTanz_1_2G14190 and ATTanz_1_2G29960 and ATTanz_1_3G30260 and ATTanz_1_4G28350 and ATTanz_1_5G66040 and AtCg00070 and AtCg00080 and AtCg00220 and AtCg00270 and AtCg00300 and AtCg00550 and AtCg00560 and AtCg00570 and AtCg00580 and AtCg00690 and AtCg00700

110. photosystem II (PSII_h_EXP_1037), EC 1.10.3.9
   2 H2O, water [chloroplast] + 4 H+, proton [chloroplast] + 4 Photon [chloroplast] + 2 Plastoquinone-9 [chloroplast] + 0.00847227 prot_G00024 [chloroplast] + 0.00585607 prot_G00137 [chloroplast] + 0.00852701 prot_G00232 [chloroplast] + 0.0043989 prot_G00284 [chloroplast] + 0.00411388 prot_G00503 [chloroplast] + 0.00354605 prot_G00579 [chloroplast] + 0.00334461 prot_G00816 [chloroplast] + 0.00721216 prot_G01079 [chloroplast] + 0.0106338 prot_G01365 [chloroplast] + 0.0162694 prot_G01576 [chloroplast] + 0.0033811 prot_G01664 [chloroplast] + 0.0266649 prot_G01698 [chloroplast] + 0.0118793 prot_G01706 [chloroplast] + 0.0144323 prot_P56761 [chloroplast] + 0.00342562 prot_P56779 [chloroplast] + 0.00150243 prot_P56781 [chloroplast] + 0.0025454 prot_P56782 [chloroplast] + 0.00239724 prot_P56790 [chloroplast] + 0.00163125 prot_P60129 [chloroplast] + 0.00139477 prot_P61839 [chloroplast] + 0.00161446 prot_P62095 [chloroplast] + 0.00152104 prot_P62100 [chloroplast] + 0.00138054 prot_P62109 [chloroplast] + 0.00172321 prot_P62113 [chloroplast] -> O2, oxygen [chloroplast] + 4 H+, proton [thylakoidLumen] + 2 Plastoquinol-9 [chloroplast]
   Genes: ATTanz_1_CG10190 and ATTanz_1_CG10540 and ATTanz_1_CG10730 and ATTanz_1_CG11260 and ATTanz_1_1G15490 and ATTanz_1_1G42390 and ATTanz_1_1G59910 and ATTanz_1_1G70640 and ATTanz_1_2G14190 and ATTanz_1_2G29960 and ATTanz_1_3G30260 and ATTanz_1_4G28350 and ATTanz_1_5G66040 and AtCg00070 and AtCg00080 and AtCg00220 and AtCg00270 and AtCg00300 and AtCg00550 and AtCg00560 and AtCg00570 and AtCg00580 and AtCg00690 and AtCg00700

111. photosystem II (PSII_h_EXP_1038), EC 1.10.3.9
   2 H2O, water [chloroplast] + 4 H+, proton [chloroplast] + 4 Photon [chloroplast] + 2 Plastoquinone-9 [chloroplast] + 0.00847227 prot_G00024 [chloroplast] + 0.00585607 prot_G00137 [chloroplast] + 0.00852701 prot_G00232 [chloroplast] + 0.0043989 prot_G00284 [chloroplast] + 0.00411388 prot_G00503 [chloroplast] + 0.00354605 prot_G00579 [chloroplast] + 0.00334461 prot_G00816 [chloroplast] + 0.00721216 prot_G01079 [chloroplast] + 0.0106338 prot_G01365 [chloroplast] + 0.0118793 prot_G01575 [chloroplast] + 0.0170967 prot_G01601 [chloroplast] + 0.0033811 prot_G01636 [chloroplast] + 0.0266649 prot_G01698 [chloroplast] + 0.0144323 prot_P56761 [chloroplast] + 0.00342562 prot_P56779 [chloroplast] + 0.00150243 prot_P56781 [chloroplast] + 0.0025454 prot_P56782 [chloroplast] + 0.00239724 prot_P56790 [chloroplast] + 0.00163125 prot_P60129 [chloroplast] + 0.00139477 prot_P61839 [chloroplast] + 0.00161446 prot_P62095 [chloroplast] + 0.00152104 prot_P62100 [chloroplast] + 0.00138054 prot_P62109 [chloroplast] + 0.00172321 prot_P62113 [chloroplast] -> O2, oxygen [chloroplast] + 4 H+, proton [thylakoidLumen] + 2 Plastoquinol-9 [chloroplast]
   Genes: ATTanz_1_CG10110 and ATTanz_1_CG10540 and ATTanz_1_CG11030 and ATTanz_1_CG11040 and ATTanz_1_1G15490 and ATTanz_1_1G42390 and ATTanz_1_1G59910 and ATTanz_1_1G70640 and ATTanz_1_2G14190 and ATTanz_1_2G29960 and ATTanz_1_3G30260 and ATTanz_1_4G28350 and ATTanz_1_5G66040 and AtCg00070 and AtCg00080 and AtCg00220 and AtCg00270 and AtCg00300 and AtCg00550 and AtCg00560 and AtCg00570 and AtCg00580 and AtCg00690 and AtCg00700

112. photosystem II (PSII_h_EXP_1039), EC 1.10.3.9
   2 H2O, water [chloroplast] + 4 H+, proton [chloroplast] + 4 Photon [chloroplast] + 2 Plastoquinone-9 [chloroplast] + 0.00847227 prot_G00024 [chloroplast] + 0.00585607 prot_G00137 [chloroplast] + 0.00852701 prot_G00232 [chloroplast] + 0.0043989 prot_G00284 [chloroplast] + 0.00411388 prot_G00503 [chloroplast] + 0.00354605 prot_G00579 [chloroplast] + 0.00334461 prot_G00816 [chloroplast] + 0.00721216 prot_G01079 [chloroplast] + 0.0106338 prot_G01365 [chloroplast] + 0.0033811 prot_G01568 [chloroplast] + 0.0266649 prot_G01696 [chloroplast] + 0.0170967 prot_G01717 [chloroplast] + 0.0118793 prot_G01726 [chloroplast] + 0.0144323 prot_P56761 [chloroplast] + 0.00342562 prot_P56779 [chloroplast] + 0.00150243 prot_P56781 [chloroplast] + 0.0025454 prot_P56782 [chloroplast] + 0.00239724 prot_P56790 [chloroplast] + 0.00163125 prot_P60129 [chloroplast] + 0.00139477 prot_P61839 [chloroplast] + 0.00161446 prot_P62095 [chloroplast] + 0.00152104 prot_P62100 [chloroplast] + 0.00138054 prot_P62109 [chloroplast] + 0.00172321 prot_P62113 [chloroplast] -> O2, oxygen [chloroplast] + 4 H+, proton [thylakoidLumen] + 2 Plastoquinol-9 [chloroplast]
   Genes: ATTanz_1_CG10040 and ATTanz_1_CG10590 and ATTanz_1_CG10940 and ATTanz_1_CG11150 and ATTanz_1_1G15490 and ATTanz_1_1G42390 and ATTanz_1_1G59910 and ATTanz_1_1G70640 and ATTanz_1_2G14190 and ATTanz_1_2G29960 and ATTanz_1_3G30260 and ATTanz_1_4G28350 and ATTanz_1_5G66040 and AtCg00070 and AtCg00080 and AtCg00220 and AtCg00270 and AtCg00300 and AtCg00550 and AtCg00560 and AtCg00570 and AtCg00580 and AtCg00690 and AtCg00700

113. photosystem II (PSII_h_EXP_104), EC 1.10.3.9
   2 H2O, water [chloroplast] + 4 H+, proton [chloroplast] + 4 Photon [chloroplast] + 2 Plastoquinone-9 [chloroplast] + 0.00847227 prot_G00024 [chloroplast] + 0.00585607 prot_G00137 [chloroplast] + 0.00852701 prot_G00232 [chloroplast] + 0.0043989 prot_G00284 [chloroplast] + 0.00411388 prot_G00503 [chloroplast] + 0.00354605 prot_G00579 [chloroplast] + 0.00334461 prot_G00816 [chloroplast] + 0.00721216 prot_G01079 [chloroplast] + 0.0106338 prot_G01365 [chloroplast] + 0.0033811 prot_G01636 [chloroplast] + 0.0170967 prot_G01673 [chloroplast] + 0.0266649 prot_G01696 [chloroplast] + 0.0118793 prot_G01761 [chloroplast] + 0.0144323 prot_P56761 [chloroplast] + 0.00342562 prot_P56779 [chloroplast] + 0.00150243 prot_P56781 [chloroplast] + 0.0025454 prot_P56782 [chloroplast] + 0.00239724 prot_P56790 [chloroplast] + 0.00163125 prot_P60129 [chloroplast] + 0.00139477 prot_P61839 [chloroplast] + 0.00161446 prot_P62095 [chloroplast] + 0.00152104 prot_P62100 [chloroplast] + 0.00138054 prot_P62109 [chloroplast] + 0.00172321 prot_P62113 [chloroplast] -> O2, oxygen [chloroplast] + 4 H+, proton [thylakoidLumen] + 2 Plastoquinol-9 [chloroplast]
   Genes: ATTanz_1_CG10590 and ATTanz_1_CG11040 and ATTanz_1_CG11250 and ATTanz_1_CG12230 and ATTanz_1_1G15490 and ATTanz_1_1G42390 and ATTanz_1_1G59910 and ATTanz_1_1G70640 and ATTanz_1_2G14190 and ATTanz_1_2G29960 and ATTanz_1_3G30260 and ATTanz_1_4G28350 and ATTanz_1_5G66040 and AtCg00070 and AtCg00080 and AtCg00220 and AtCg00270 and AtCg00300 and AtCg00550 and AtCg00560 and AtCg00570 and AtCg00580 and AtCg00690 and AtCg00700

114. photosystem II (PSII_h_EXP_1040), EC 1.10.3.9
   2 H2O, water [chloroplast] + 4 H+, proton [chloroplast] + 4 Photon [chloroplast] + 2 Plastoquinone-9 [chloroplast] + 0.00847227 prot_G00024 [chloroplast] + 0.00585607 prot_G00137 [chloroplast] + 0.00852701 prot_G00232 [chloroplast] + 0.0043989 prot_G00284 [chloroplast] + 0.00411388 prot_G00503 [chloroplast] + 0.00354605 prot_G00579 [chloroplast] + 0.00334461 prot_G00816 [chloroplast] + 0.00721216 prot_G01079 [chloroplast] + 0.0106338 prot_G01365 [chloroplast] + 0.0170967 prot_G01639 [chloroplast] + 0.0266649 prot_G01696 [chloroplast] + 0.0118793 prot_G01726 [chloroplast] + 0.0033811 prot_G01740 [chloroplast] + 0.0144323 prot_P56761 [chloroplast] + 0.00342562 prot_P56779 [chloroplast] + 0.00150243 prot_P56781 [chloroplast] + 0.0025454 prot_P56782 [chloroplast] + 0.00239724 prot_P56790 [chloroplast] + 0.00163125 prot_P60129 [chloroplast] + 0.00139477 prot_P61839 [chloroplast] + 0.00161446 prot_P62095 [chloroplast] + 0.00152104 prot_P62100 [chloroplast] + 0.00138054 prot_P62109 [chloroplast] + 0.00172321 prot_P62113 [chloroplast] -> O2, oxygen [chloroplast] + 4 H+, proton [thylakoidLumen] + 2 Plastoquinol-9 [chloroplast]
   Genes: ATTanz_1_CG10040 and ATTanz_1_CG10590 and ATTanz_1_CG10930 and ATTanz_1_CG11160 and ATTanz_1_1G15490 and ATTanz_1_1G42390 and ATTanz_1_1G59910 and ATTanz_1_1G70640 and ATTanz_1_2G14190 and ATTanz_1_2G29960 and ATTanz_1_3G30260 and ATTanz_1_4G28350 and ATTanz_1_5G66040 and AtCg00070 and AtCg00080 and AtCg00220 and AtCg00270 and AtCg00300 and AtCg00550 and AtCg00560 and AtCg00570 and AtCg00580 and AtCg00690 and AtCg00700

115. photosystem II (PSII_h_EXP_1041), EC 1.10.3.9
   2 H2O, water [chloroplast] + 4 H+, proton [chloroplast] + 4 Photon [chloroplast] + 2 Plastoquinone-9 [chloroplast] + 0.00847227 prot_G00024 [chloroplast] + 0.00585607 prot_G00137 [chloroplast] + 0.00852701 prot_G00232 [chloroplast] + 0.0043989 prot_G00284 [chloroplast] + 0.00411388 prot_G00503 [chloroplast] + 0.00354605 prot_G00579 [chloroplast] + 0.00334461 prot_G00816 [chloroplast] + 0.00721216 prot_G01079 [chloroplast] + 0.0106338 prot_G01365 [chloroplast] + 0.0162694 prot_G01576 [chloroplast] + 0.0266649 prot_G01696 [chloroplast] + 0.0118793 prot_G01726 [chloroplast] + 0.0033811 prot_G01765 [chloroplast] + 0.0144323 prot_P56761 [chloroplast] + 0.00342562 prot_P56779 [chloroplast] + 0.00150243 prot_P56781 [chloroplast] + 0.0025454 prot_P56782 [chloroplast] + 0.00239724 prot_P56790 [chloroplast] + 0.00163125 prot_P60129 [chloroplast] + 0.00139477 prot_P61839 [chloroplast] + 0.00161446 prot_P62095 [chloroplast] + 0.00152104 prot_P62100 [chloroplast] + 0.00138054 prot_P62109 [chloroplast] + 0.00172321 prot_P62113 [chloroplast] -> O2, oxygen [chloroplast] + 4 H+, proton [thylakoidLumen] + 2 Plastoquinol-9 [chloroplast]
   Genes: ATTanz_1_CG10040 and ATTanz_1_CG10590 and ATTanz_1_CG10730 and ATTanz_1_CG11360 and ATTanz_1_1G15490 and ATTanz_1_1G42390 and ATTanz_1_1G59910 and ATTanz_1_1G70640 and ATTanz_1_2G14190 and ATTanz_1_2G29960 and ATTanz_1_3G30260 and ATTanz_1_4G28350 and ATTanz_1_5G66040 and AtCg00070 and AtCg00080 and AtCg00220 and AtCg00270 and AtCg00300 and AtCg00550 and AtCg00560 and AtCg00570 and AtCg00580 and AtCg00690 and AtCg00700

116. photosystem II (PSII_h_EXP_1042), EC 1.10.3.9
   2 H2O, water [chloroplast] + 4 H+, proton [chloroplast] + 4 Photon [chloroplast] + 2 Plastoquinone-9 [chloroplast] + 0.00847227 prot_G00024 [chloroplast] + 0.00585607 prot_G00137 [chloroplast] + 0.00852701 prot_G00232 [chloroplast] + 0.0043989 prot_G00284 [chloroplast] + 0.00411388 prot_G00503 [chloroplast] + 0.00354605 prot_G00579 [chloroplast] + 0.00334461 prot_G00816 [chloroplast] + 0.00721216 prot_G01079 [chloroplast] + 0.0106338 prot_G01365 [chloroplast] + 0.0033811 prot_G01568 [chloroplast] + 0.0118793 prot_G01589 [chloroplast] + 0.0170967 prot_G01639 [chloroplast] + 0.0266649 prot_G01698 [chloroplast] + 0.0144323 prot_P56761 [chloroplast] + 0.00342562 prot_P56779 [chloroplast] + 0.00150243 prot_P56781 [chloroplast] + 0.0025454 prot_P56782 [chloroplast] + 0.00239724 prot_P56790 [chloroplast] + 0.00163125 prot_P60129 [chloroplast] + 0.00139477 prot_P61839 [chloroplast] + 0.00161446 prot_P62095 [chloroplast] + 0.00152104 prot_P62100 [chloroplast] + 0.00138054 prot_P62109 [chloroplast] + 0.00172321 prot_P62113 [chloroplast] -> O2, oxygen [chloroplast] + 4 H+, proton [thylakoidLumen] + 2 Plastoquinol-9 [chloroplast]
   Genes: ATTanz_1_CG10300 and ATTanz_1_CG10540 and ATTanz_1_CG10930 and ATTanz_1_CG10940 and ATTanz_1_1G15490 and ATTanz_1_1G42390 and ATTanz_1_1G59910 and ATTanz_1_1G70640 and ATTanz_1_2G14190 and ATTanz_1_2G29960 and ATTanz_1_3G30260 and ATTanz_1_4G28350 and ATTanz_1_5G66040 and AtCg00070 and AtCg00080 and AtCg00220 and AtCg00270 and AtCg00300 and AtCg00550 and AtCg00560 and AtCg00570 and AtCg00580 and AtCg00690 and AtCg00700

117. photosystem II (PSII_h_EXP_1043), EC 1.10.3.9
   2 H2O, water [chloroplast] + 4 H+, proton [chloroplast] + 4 Photon [chloroplast] + 2 Plastoquinone-9 [chloroplast] + 0.00847227 prot_G00024 [chloroplast] + 0.00585607 prot_G00137 [chloroplast] + 0.00852701 prot_G00232 [chloroplast] + 0.0043989 prot_G00284 [chloroplast] + 0.00411388 prot_G00503 [chloroplast] + 0.00354605 prot_G00579 [chloroplast] + 0.00334461 prot_G00816 [chloroplast] + 0.00721216 prot_G01079 [chloroplast] + 0.0106338 prot_G01365 [chloroplast] + 0.0033811 prot_G01568 [chloroplast] + 0.0118793 prot_G01706 [chloroplast] + 0.0170967 prot_G01717 [chloroplast] + 0.014829 prot_G01779 [chloroplast] + 0.0144323 prot_P56761 [chloroplast] + 0.00342562 prot_P56779 [chloroplast] + 0.00150243 prot_P56781 [chloroplast] + 0.0025454 prot_P56782 [chloroplast] + 0.00239724 prot_P56790 [chloroplast] + 0.00163125 prot_P60129 [chloroplast] + 0.00139477 prot_P61839 [chloroplast] + 0.00161446 prot_P62095 [chloroplast] + 0.00152104 prot_P62100 [chloroplast] + 0.00138054 prot_P62109 [chloroplast] + 0.00172321 prot_P62113 [chloroplast] -> O2, oxygen [chloroplast] + 4 H+, proton [thylakoidLumen] + 2 Plastoquinol-9 [chloroplast]
   Genes: ATTanz_1_CG10190 and ATTanz_1_CG10430 and ATTanz_1_CG10940 and ATTanz_1_CG11150 and ATTanz_1_1G15490 and ATTanz_1_1G42390 and ATTanz_1_1G59910 and ATTanz_1_1G70640 and ATTanz_1_2G14190 and ATTanz_1_2G29960 and ATTanz_1_3G30260 and ATTanz_1_4G28350 and ATTanz_1_5G66040 and AtCg00070 and AtCg00080 and AtCg00220 and AtCg00270 and AtCg00300 and AtCg00550 and AtCg00560 and AtCg00570 and AtCg00580 and AtCg00690 and AtCg00700

118. photosystem II (PSII_h_EXP_1044), EC 1.10.3.9
   2 H2O, water [chloroplast] + 4 H+, proton [chloroplast] + 4 Photon [chloroplast] + 2 Plastoquinone-9 [chloroplast] + 0.00847227 prot_G00024 [chloroplast] + 0.00585607 prot_G00137 [chloroplast] + 0.00852701 prot_G00232 [chloroplast] + 0.0043989 prot_G00284 [chloroplast] + 0.00411388 prot_G00503 [chloroplast] + 0.00354605 prot_G00579 [chloroplast] + 0.00334461 prot_G00816 [chloroplast] + 0.00721216 prot_G01079 [chloroplast] + 0.0106338 prot_G01365 [chloroplast] + 0.0170967 prot_G01639 [chloroplast] + 0.0118793 prot_G01706 [chloroplast] + 0.0033811 prot_G01740 [chloroplast] + 0.014829 prot_G01779 [chloroplast] + 0.0144323 prot_P56761 [chloroplast] + 0.00342562 prot_P56779 [chloroplast] + 0.00150243 prot_P56781 [chloroplast] + 0.0025454 prot_P56782 [chloroplast] + 0.00239724 prot_P56790 [chloroplast] + 0.00163125 prot_P60129 [chloroplast] + 0.00139477 prot_P61839 [chloroplast] + 0.00161446 prot_P62095 [chloroplast] + 0.00152104 prot_P62100 [chloroplast] + 0.00138054 prot_P62109 [chloroplast] + 0.00172321 prot_P62113 [chloroplast] -> O2, oxygen [chloroplast] + 4 H+, proton [thylakoidLumen] + 2 Plastoquinol-9 [chloroplast]
   Genes: ATTanz_1_CG10190 and ATTanz_1_CG10430 and ATTanz_1_CG10930 and ATTanz_1_CG11160 and ATTanz_1_1G15490 and ATTanz_1_1G42390 and ATTanz_1_1G59910 and ATTanz_1_1G70640 and ATTanz_1_2G14190 and ATTanz_1_2G29960 and ATTanz_1_3G30260 and ATTanz_1_4G28350 and ATTanz_1_5G66040 and AtCg00070 and AtCg00080 and AtCg00220 and AtCg00270 and AtCg00300 and AtCg00550 and AtCg00560 and AtCg00570 and AtCg00580 and AtCg00690 and AtCg00700

119. photosystem II (PSII_h_EXP_1045), EC 1.10.3.9
   2 H2O, water [chloroplast] + 4 H+, proton [chloroplast] + 4 Photon [chloroplast] + 2 Plastoquinone-9 [chloroplast] + 0.00847227 prot_G00024 [chloroplast] + 0.00585607 prot_G00137 [chloroplast] + 0.00852701 prot_G00232 [chloroplast] + 0.0043989 prot_G00284 [chloroplast] + 0.00411388 prot_G00503 [chloroplast] + 0.00354605 prot_G00579 [chloroplast] + 0.00334461 prot_G00816 [chloroplast] + 0.00721216 prot_G01079 [chloroplast] + 0.0106338 prot_G01365 [chloroplast] + 0.0162694 prot_G01576 [chloroplast] + 0.0118793 prot_G01706 [chloroplast] + 0.0033811 prot_G01765 [chloroplast] + 0.014829 prot_G01779 [chloroplast] + 0.0144323 prot_P56761 [chloroplast] + 0.00342562 prot_P56779 [chloroplast] + 0.00150243 prot_P56781 [chloroplast] + 0.0025454 prot_P56782 [chloroplast] + 0.00239724 prot_P56790 [chloroplast] + 0.00163125 prot_P60129 [chloroplast] + 0.00139477 prot_P61839 [chloroplast] + 0.00161446 prot_P62095 [chloroplast] + 0.00152104 prot_P62100 [chloroplast] + 0.00138054 prot_P62109 [chloroplast] + 0.00172321 prot_P62113 [chloroplast] -> O2, oxygen [chloroplast] + 4 H+, proton [thylakoidLumen] + 2 Plastoquinol-9 [chloroplast]
   Genes: ATTanz_1_CG10190 and ATTanz_1_CG10430 and ATTanz_1_CG10730 and ATTanz_1_CG11360 and ATTanz_1_1G15490 and ATTanz_1_1G42390 and ATTanz_1_1G59910 and ATTanz_1_1G70640 and ATTanz_1_2G14190 and ATTanz_1_2G29960 and ATTanz_1_3G30260 and ATTanz_1_4G28350 and ATTanz_1_5G66040 and AtCg00070 and AtCg00080 and AtCg00220 and AtCg00270 and AtCg00300 and AtCg00550 and AtCg00560 and AtCg00570 and AtCg00580 and AtCg00690 and AtCg00700

120. photosystem II (PSII_h_EXP_1046), EC 1.10.3.9
   2 H2O, water [chloroplast] + 4 H+, proton [chloroplast] + 4 Photon [chloroplast] + 2 Plastoquinone-9 [chloroplast] + 0.00847227 prot_G00024 [chloroplast] + 0.00585607 prot_G00137 [chloroplast] + 0.00852701 prot_G00232 [chloroplast] + 0.0043989 prot_G00284 [chloroplast] + 0.00411388 prot_G00503 [chloroplast] + 0.00354605 prot_G00579 [chloroplast] + 0.00334461 prot_G00816 [chloroplast] + 0.00721216 prot_G01079 [chloroplast] + 0.0106338 prot_G01365 [chloroplast] + 0.0033811 prot_G01568 [chloroplast] + 0.0118793 prot_G01589 [chloroplast] + 0.0170967 prot_G01601 [chloroplast] + 0.014829 prot_G01779 [chloroplast] + 0.0144323 prot_P56761 [chloroplast] + 0.00342562 prot_P56779 [chloroplast] + 0.00150243 prot_P56781 [chloroplast] + 0.0025454 prot_P56782 [chloroplast] + 0.00239724 prot_P56790 [chloroplast] + 0.00163125 prot_P60129 [chloroplast] + 0.00139477 prot_P61839 [chloroplast] + 0.00161446 prot_P62095 [chloroplast] + 0.00152104 prot_P62100 [chloroplast] + 0.00138054 prot_P62109 [chloroplast] + 0.00172321 prot_P62113 [chloroplast] -> O2, oxygen [chloroplast] + 4 H+, proton [thylakoidLumen] + 2 Plastoquinol-9 [chloroplast]
   Genes: ATTanz_1_CG10300 and ATTanz_1_CG10430 and ATTanz_1_CG10940 and ATTanz_1_CG11030 and ATTanz_1_1G15490 and ATTanz_1_1G42390 and ATTanz_1_1G59910 and ATTanz_1_1G70640 and ATTanz_1_2G14190 and ATTanz_1_2G29960 and ATTanz_1_3G30260 and ATTanz_1_4G28350 and ATTanz_1_5G66040 and AtCg00070 and AtCg00080 and AtCg00220 and AtCg00270 and AtCg00300 and AtCg00550 and AtCg00560 and AtCg00570 and AtCg00580 and AtCg00690 and AtCg00700

121. photosystem II (PSII_h_EXP_1047), EC 1.10.3.9
   2 H2O, water [chloroplast] + 4 H+, proton [chloroplast] + 4 Photon [chloroplast] + 2 Plastoquinone-9 [chloroplast] + 0.00847227 prot_G00024 [chloroplast] + 0.00585607 prot_G00137 [chloroplast] + 0.00852701 prot_G00232 [chloroplast] + 0.0043989 prot_G00284 [chloroplast] + 0.00411388 prot_G00503 [chloroplast] + 0.00354605 prot_G00579 [chloroplast] + 0.00334461 prot_G00816 [chloroplast] + 0.00721216 prot_G01079 [chloroplast] + 0.0106338 prot_G01365 [chloroplast] + 0.0118793 prot_G01589 [chloroplast] + 0.0033811 prot_G01636 [chloroplast] + 0.0170967 prot_G01639 [chloroplast] + 0.014829 prot_G01779 [chloroplast] + 0.0144323 prot_P56761 [chloroplast] + 0.00342562 prot_P56779 [chloroplast] + 0.00150243 prot_P56781 [chloroplast] + 0.0025454 prot_P56782 [chloroplast] + 0.00239724 prot_P56790 [chloroplast] + 0.00163125 prot_P60129 [chloroplast] + 0.00139477 prot_P61839 [chloroplast] + 0.00161446 prot_P62095 [chloroplast] + 0.00152104 prot_P62100 [chloroplast] + 0.00138054 prot_P62109 [chloroplast] + 0.00172321 prot_P62113 [chloroplast] -> O2, oxygen [chloroplast] + 4 H+, proton [thylakoidLumen] + 2 Plastoquinol-9 [chloroplast]
   Genes: ATTanz_1_CG10300 and ATTanz_1_CG10430 and ATTanz_1_CG10930 and ATTanz_1_CG11040 and ATTanz_1_1G15490 and ATTanz_1_1G42390 and ATTanz_1_1G59910 and ATTanz_1_1G70640 and ATTanz_1_2G14190 and ATTanz_1_2G29960 and ATTanz_1_3G30260 and ATTanz_1_4G28350 and ATTanz_1_5G66040 and AtCg00070 and AtCg00080 and AtCg00220 and AtCg00270 and AtCg00300 and AtCg00550 and AtCg00560 and AtCg00570 and AtCg00580 and AtCg00690 and AtCg00700

122. photosystem II (PSII_h_EXP_1048), EC 1.10.3.9
   2 H2O, water [chloroplast] + 4 H+, proton [chloroplast] + 4 Photon [chloroplast] + 2 Plastoquinone-9 [chloroplast] + 0.00847227 prot_G00024 [chloroplast] + 0.00585607 prot_G00137 [chloroplast] + 0.00852701 prot_G00232 [chloroplast] + 0.0043989 prot_G00284 [chloroplast] + 0.00411388 prot_G00503 [chloroplast] + 0.00354605 prot_G00579 [chloroplast] + 0.00334461 prot_G00816 [chloroplast] + 0.00721216 prot_G01079 [chloroplast] + 0.0106338 prot_G01365 [chloroplast] + 0.0033811 prot_G01568 [chloroplast] + 0.0170967 prot_G01601 [chloroplast] + 0.0266649 prot_G01698 [chloroplast] + 0.0118793 prot_G01706 [chloroplast] + 0.0144323 prot_P56761 [chloroplast] + 0.00342562 prot_P56779 [chloroplast] + 0.00150243 prot_P56781 [chloroplast] + 0.0025454 prot_P56782 [chloroplast] + 0.00239724 prot_P56790 [chloroplast] + 0.00163125 prot_P60129 [chloroplast] + 0.00139477 prot_P61839 [chloroplast] + 0.00161446 prot_P62095 [chloroplast] + 0.00152104 prot_P62100 [chloroplast] + 0.00138054 prot_P62109 [chloroplast] + 0.00172321 prot_P62113 [chloroplast] -> O2, oxygen [chloroplast] + 4 H+, proton [thylakoidLumen] + 2 Plastoquinol-9 [chloroplast]
   Genes: ATTanz_1_CG10190 and ATTanz_1_CG10540 and ATTanz_1_CG10940 and ATTanz_1_CG11030 and ATTanz_1_1G15490 and ATTanz_1_1G42390 and ATTanz_1_1G59910 and ATTanz_1_1G70640 and ATTanz_1_2G14190 and ATTanz_1_2G29960 and ATTanz_1_3G30260 and ATTanz_1_4G28350 and ATTanz_1_5G66040 and AtCg00070 and AtCg00080 and AtCg00220 and AtCg00270 and AtCg00300 and AtCg00550 and AtCg00560 and AtCg00570 and AtCg00580 and AtCg00690 and AtCg00700

123. photosystem II (PSII_h_EXP_1049), EC 1.10.3.9
   2 H2O, water [chloroplast] + 4 H+, proton [chloroplast] + 4 Photon [chloroplast] + 2 Plastoquinone-9 [chloroplast] + 0.00847227 prot_G00024 [chloroplast] + 0.00585607 prot_G00137 [chloroplast] + 0.00852701 prot_G00232 [chloroplast] + 0.0043989 prot_G00284 [chloroplast] + 0.00411388 prot_G00503 [chloroplast] + 0.00354605 prot_G00579 [chloroplast] + 0.00334461 prot_G00816 [chloroplast] + 0.00721216 prot_G01079 [chloroplast] + 0.0106338 prot_G01365 [chloroplast] + 0.0033811 prot_G01636 [chloroplast] + 0.0170967 prot_G01639 [chloroplast] + 0.0266649 prot_G01698 [chloroplast] + 0.0118793 prot_G01706 [chloroplast] + 0.0144323 prot_P56761 [chloroplast] + 0.00342562 prot_P56779 [chloroplast] + 0.00150243 prot_P56781 [chloroplast] + 0.0025454 prot_P56782 [chloroplast] + 0.00239724 prot_P56790 [chloroplast] + 0.00163125 prot_P60129 [chloroplast] + 0.00139477 prot_P61839 [chloroplast] + 0.00161446 prot_P62095 [chloroplast] + 0.00152104 prot_P62100 [chloroplast] + 0.00138054 prot_P62109 [chloroplast] + 0.00172321 prot_P62113 [chloroplast] -> O2, oxygen [chloroplast] + 4 H+, proton [thylakoidLumen] + 2 Plastoquinol-9 [chloroplast]
   Genes: ATTanz_1_CG10190 and ATTanz_1_CG10540 and ATTanz_1_CG10930 and ATTanz_1_CG11040 and ATTanz_1_1G15490 and ATTanz_1_1G42390 and ATTanz_1_1G59910 and ATTanz_1_1G70640 and ATTanz_1_2G14190 and ATTanz_1_2G29960 and ATTanz_1_3G30260 and ATTanz_1_4G28350 and ATTanz_1_5G66040 and AtCg00070 and AtCg00080 and AtCg00220 and AtCg00270 and AtCg00300 and AtCg00550 and AtCg00560 and AtCg00570 and AtCg00580 and AtCg00690 and AtCg00700

124. photosystem II (PSII_h_EXP_105), EC 1.10.3.9
   2 H2O, water [chloroplast] + 4 H+, proton [chloroplast] + 4 Photon [chloroplast] + 2 Plastoquinone-9 [chloroplast] + 0.00847227 prot_G00024 [chloroplast] + 0.00585607 prot_G00137 [chloroplast] + 0.00852701 prot_G00232 [chloroplast] + 0.0043989 prot_G00284 [chloroplast] + 0.00411388 prot_G00503 [chloroplast] + 0.00354605 prot_G00579 [chloroplast] + 0.00334461 prot_G00816 [chloroplast] + 0.00721216 prot_G01079 [chloroplast] + 0.0106338 prot_G01365 [chloroplast] + 0.0170967 prot_G01601 [chloroplast] + 0.0033811 prot_G01664 [chloroplast] + 0.0266649 prot_G01696 [chloroplast] + 0.0118793 prot_G01761 [chloroplast] + 0.0144323 prot_P56761 [chloroplast] + 0.00342562 prot_P56779 [chloroplast] + 0.00150243 prot_P56781 [chloroplast] + 0.0025454 prot_P56782 [chloroplast] + 0.00239724 prot_P56790 [chloroplast] + 0.00163125 prot_P60129 [chloroplast] + 0.00139477 prot_P61839 [chloroplast] + 0.00161446 prot_P62095 [chloroplast] + 0.00152104 prot_P62100 [chloroplast] + 0.00138054 prot_P62109 [chloroplast] + 0.00172321 prot_P62113 [chloroplast] -> O2, oxygen [chloroplast] + 4 H+, proton [thylakoidLumen] + 2 Plastoquinol-9 [chloroplast]
   Genes: ATTanz_1_CG10590 and ATTanz_1_CG11030 and ATTanz_1_CG11260 and ATTanz_1_CG12230 and ATTanz_1_1G15490 and ATTanz_1_1G42390 and ATTanz_1_1G59910 and ATTanz_1_1G70640 and ATTanz_1_2G14190 and ATTanz_1_2G29960 and ATTanz_1_3G30260 and ATTanz_1_4G28350 and ATTanz_1_5G66040 and AtCg00070 and AtCg00080 and AtCg00220 and AtCg00270 and AtCg00300 and AtCg00550 and AtCg00560 and AtCg00570 and AtCg00580 and AtCg00690 and AtCg00700

125. photosystem II (PSII_h_EXP_1050), EC 1.10.3.9
   2 H2O, water [chloroplast] + 4 H+, proton [chloroplast] + 4 Photon [chloroplast] + 2 Plastoquinone-9 [chloroplast] + 0.00847227 prot_G00024 [chloroplast] + 0.00585607 prot_G00137 [chloroplast] + 0.00852701 prot_G00232 [chloroplast] + 0.0043989 prot_G00284 [chloroplast] + 0.00411388 prot_G00503 [chloroplast] + 0.00354605 prot_G00579 [chloroplast] + 0.00334461 prot_G00816 [chloroplast] + 0.00721216 prot_G01079 [chloroplast] + 0.0106338 prot_G01365 [chloroplast] + 0.0033811 prot_G01568 [chloroplast] + 0.0118793 prot_G01575 [chloroplast] + 0.0266649 prot_G01619 [chloroplast] + 0.0170967 prot_G01717 [chloroplast] + 0.0144323 prot_P56761 [chloroplast] + 0.00342562 prot_P56779 [chloroplast] + 0.00150243 prot_P56781 [chloroplast] + 0.0025454 prot_P56782 [chloroplast] + 0.00239724 prot_P56790 [chloroplast] + 0.00163125 prot_P60129 [chloroplast] + 0.00139477 prot_P61839 [chloroplast] + 0.00161446 prot_P62095 [chloroplast] + 0.00152104 prot_P62100 [chloroplast] + 0.00138054 prot_P62109 [chloroplast] + 0.00172321 prot_P62113 [chloroplast] -> O2, oxygen [chloroplast] + 4 H+, proton [thylakoidLumen] + 2 Plastoquinol-9 [chloroplast]
   Genes: ATTanz_1_CG10110 and ATTanz_1_CG10500 and ATTanz_1_CG10940 and ATTanz_1_CG11150 and ATTanz_1_1G15490 and ATTanz_1_1G42390 and ATTanz_1_1G59910 and ATTanz_1_1G70640 and ATTanz_1_2G14190 and ATTanz_1_2G29960 and ATTanz_1_3G30260 and ATTanz_1_4G28350 and ATTanz_1_5G66040 and AtCg00070 and AtCg00080 and AtCg00220 and AtCg00270 and AtCg00300 and AtCg00550 and AtCg00560 and AtCg00570 and AtCg00580 and AtCg00690 and AtCg00700